One subsystem of Alcanivorax-pacificus (paromita98/RECONSTRUCTION-OF-GENOME-SCALE-METABOLIC-MODEL), a genome-scale metabolic model of Isoalcanivorax pacificus: 28 reactions and 1 gene.

1. Succinyl-CoA:acetyl-CoA C-acyltransferase, EC 2.3.1.16
   CoA + 3-Oxoadipyl-CoA → Acetyl-CoA + Succinyl-CoA  (cytosol)

2. acetyl-CoA:propanoyl-CoA 2-C-acetyltransferase, EC 2.3.1.16
   Acetyl-CoA + Propionyl-CoA ⇌ CoA + 2-Methylacetoacetyl-CoA  (cytosol)

3. (2S,3S)-3-hydroxy-2-methylbutanoyl-CoA:NAD+ oxidoreductase, EC 1.1.1.178
   NAD + 2-methyl-3-hydroxy-butyryl-CoA ⇌ H+ + NADH + 2-Methylacetoacetyl-CoA  (cytosol)
   Genes: NZ_CP004387_1_1285375_1285965

4. 3-hydroxy-2-methylbutyryl-CoA-dehydrogenase, EC 1.1.1.178
   NAD + 3-Hydroxy-2-methyl-butyryl-CoA ⇌ 2 H+ + NADH + 2-Methylacetoacetyl-CoA  (cytosol)
   Genes: NZ_CP004387_1_1285375_1285965

5. Acetyl-CoA:propanoate CoA-transferase, EC 2.8.3.1
   Acetyl-CoA + Propionate ⇌ Acetate + Propionyl-CoA  (cytosol)

6. rxn03798, EC 2.8.3.1
   Acetate + Lactoyl-CoA ⇌ H+ + L-Lactate + Acetyl-CoA  (cytosol)

7. butanoyl-CoA:acetyl-CoA C-butanoyltransferase, EC 2.3.1.16
   Acetyl-CoA + Butyryl-CoA ⇌ CoA + 3-Oxohexanoyl-CoA  (cytosol)

8. Octanoyl-CoA:acetyl-CoA C-acyltransferase, EC 2.3.1.16
   Acetyl-CoA + Octanoyl-CoA ⇌ CoA + 3-Oxodecanoyl-CoA  (cytosol)

9. myristoyl-CoA:acetylCoA C-myristoyltransferase, EC 2.3.1.16
   Acetyl-CoA + Myristoyl-CoA ⇌ CoA + 3-Oxopalmitoyl-CoA  (cytosol)

10. Decanoyl-CoA:acetyl-CoA C-acyltransferase, EC 2.3.1.16
   Acetyl-CoA + Decanoyl-CoA ⇌ CoA + 3-Oxododecanoyl-CoA  (cytosol)

11. Hexanoyl-CoA:acetyl-CoA C-acyltransferase, EC 2.3.1.16
   Acetyl-CoA + Hexanoyl-CoA ⇌ CoA + 3-Oxooctanoyl-CoA  (cytosol)

12. rxn03796, EC 2.3.1.16
   CoA + Benzoyl acetyl-CoA ⇌ H+ + Acetyl-CoA + Benzoyl-CoA  (cytosol)

13. Acyl-CoA:acetyl-CoA C-acyltransferase, EC 2.3.1.16
   Acetyl-CoA + Acyl-CoA ⇌ CoA + 3-Oxoacyl-CoA  (cytosol)

14. Lauroyl-CoA:acetyl-CoA C-acyltransferase, EC 2.3.1.16
   Acetyl-CoA + Lauroyl-CoA ⇌ CoA + 3-Oxotetradecanoyl-CoA  (cytosol)

15. rxn07681, EC 2.3.1.16
   Acetyl-CoA + OPC6-CoA ⇌ CoA + 3-Oxo-OPC8-CoA  (cytosol)

16. rxn07685, EC 2.3.1.16
   Acetyl-CoA + OPC4-CoA ⇌ CoA + 3-Oxo-OPC6-CoA  (cytosol)

17. rxn07689, EC 2.3.1.16
   Acetyl-CoA + (+)-7-Isojasmonic acid CoA ⇌ CoA + 3-Oxo-OPC4-CoA  (cytosol)

18. rxn07727, EC 2.3.1.16
   Acetyl-CoA + (4Z,7Z,10Z,13Z,16Z,19Z)-Docosahexaenoyl-CoA ⇌ CoA + (6Z,9Z,12Z,15Z,18Z,21Z)-3-Oxotetracosahexa-6,9,12,15,18,21-enoyl-CoA  (cytosol)

19. rxn07743, EC 2.3.1.16
   Acetyl-CoA + (4Z,7Z,10Z,13Z,16Z)-Docosapentaenoyl-CoA ⇌ CoA + (6Z,9Z,12Z,15Z,18Z)-3-Oxotetracosapenta-6,9,12,15,18-enoyl-CoA  (cytosol)

20. 7-methyl-3-oxo-6-octenoyl-CoA:acetyl-CoA C-acyltransferase, EC 2.3.1.16
   CoA + 7-Methyl-3-oxo-6-octenoyl-CoA ⇌ Acetyl-CoA + 5-Methylhex-4-enoyl-CoA  (cytosol)

21. 3-methylcrotonyl-CoA:acetyl-CoA C-acyltransferase, EC 2.3.1.16
   CoA + 5-Methyl-3-oxo-4-hexenoyl-CoA ⇌ H+ + Acetyl-CoA + Dimethylacryloyl-CoA  (cytosol)

22. lactoyl-CoA:propanoate CoA-transferase, EC 2.8.3.1
   Propionate + Lactoyl-CoA ⇌ H+ + L-Lactate + Propionyl-CoA  (cytosol)

23. (S)-3-Hydroxybutanoyl-CoA hydro-lyase, EC 4.2.1.150
   (S)-3-Hydroxybutyryl-CoA ⇌ H2O + Crotonyl-CoA  (cytosol)

24. (3R)-3-Hydroxybutanoyl-CoA hydro-lyase, EC 4.2.1.150
   (R)-3-Hydroxybutanoyl-CoA ⇌ H2O + Crotonyl-CoA  (cytosol)

25. rxn03874, EC 4.2.1.150
   H2O + H+ + Crotonyl-CoA ⇌ 3-Hydroxybutanoyl-CoA  (cytosol)

26. 2-methyl-branched-chain-acyl-CoA:NAD+ 2-oxidoreductase, EC 1.3.8.5, 1.3.1.52
   H+ + NADH + Tiglyl-CoA → NAD + 2-Methylbutyryl-CoA  (cytosol)

27. acetyl-CoA C-acyltransferase, putative / 3-ketoacyl-CoA thiolase, putative, EC 2.3.1.16
   CoA + 3alpha,7alpha-Dihydroxy-5beta-24-oxocholestanoyl-CoA → Propionyl-CoA + Chenodeoxyglycocholoyl-CoA  (cytosol)

28. 3-ketoacyl-CoA thiolase, EC 2.3.1.16
   CoA + 3-Oxostearoyl-CoA → H+ + Acetyl-CoA + Palmitoyl-CoA  (cytosol)

Subsystem: propanoate fermentation to 2-methylbutanoate